Organism: Barnesiella intestinihominis YIT 11860
Category: Metabolite Pathway / Metabolic
Propagated by homology from SMP0001059

## Reactions among these elements
1. PG(19:0cycw7/14:0) + PG(14:0/16:1(9Z)) => Glycerol + CL(14:0/16:1(9Z)/19:0cycw7/14:0); catalyst: cardiolipin synthase
2. LysoPA(14:0/0:0) + Palmitoleyl-CoA => Coenzyme A + PA(14:0/16:1(9Z)); catalyst: 1-Acyl-sn-glycerol-3-phosphate acyltransferase
3. PA(14:0/16:1(9Z)) + Hydrogen Ion + Cytidine triphosphate => Pyrophosphate + CDP-DG(14:0/16:1(9Z)); catalyst: Phosphatidate cytidylyltransferase

## Proteins
Glycerol-3-phosphate dehydrogenase; 1-acyl-sn-glycerol-3-phosphate acyltransferase; Phosphatidate cytidylyltransferase; Rhamnulokinase; CDP-diacylglycerol--serine O-phosphatidyltransferase; Cardiolipin synthase; Pyruvate dehydrogenase

## Genes in the diagram
HMPREF9448_00655, HMPREF9448_01640, HMPREF9448_01132, HMPREF9448_02068, HMPREF9448_00927, HMPREF9448_02082, HMPREF9448_00484, HMPREF9448_01617, HMPREF9448_02402, HMPREF9448_02371

## Metabolites
acyl-[acp] ; a holo-[acyl-carrier protein]; CDP-DG(14:0/16:1(9Z)); CDP-DG(19:0cycw7/14:0); CL(14:0/16:1(9Z)/19:0cycw7/14:0); Cytidine monophosphate; Cytidine triphosphate; Dihydroxyacetone phosphate; Ethanolamine; Glycerol; Glycerol 3-phosphate; L-Serine; LysoPA(14:0/0:0); NADP; NADPH; PA(14:0/16:1(9Z)); Palmitoleyl-CoA; PE(14:0/16:1(9Z)); PG(14:0/16:1(9Z)); PG(19:0cycw7/14:0); PGP(19:0cycw7/14:0); Phosphatidic Acid; Protein; PS(14:0/16:1(9Z)); Tetradecanoyl-CoA 

## Description
Phospholipids are membrane components in E. coli. The major phospholipids of E. coli are phosphatidylethanolamine, phosphatidylglycerol, and cardiolipin. All phospholipids contain sn-glycerol-3-phosphate esterified with fatty acids at the sn-1 and sn-2 positions. The reaction starts from a glycerone phosphate (dihydroxyacetone phosphate) produced in glycolysis. The glycerone phosphate is transformed into an sn-glycerol 3-phosphate (glycerol 3 phosphate) by NADPH-driven glycerol-3-phosphate dehydrogenase. sn-Glycerol 3-phosphate is transformed to a 1-acyl-sn-glycerol 3-phosphate (lysophosphatidic acid). This can be achieved by an sn-glycerol-3-phosphate acyltransferase that interacts either with a long-chain acyl-CoA or with an acyl-[acp]. The 1-acyl-sn-glycerol 3-phosphate is transformed into a 1,2-diacyl-sn-glycerol 3-phosphate (phosphatidic acid) through a 1-acylglycerol-3-phosphate O-acyltransferase. This compound is then converted into a CPD-diacylglycerol through a CTP phosphatidate cytididyltransferase. CPD-diacylglycerol can be transformed either into an L-1-phosphatidylserine or an L-1-phosphatidylglycerol-phosphate through a phosphatidylserine synthase or a phosphatidylglycerophosphate synthase, respectively. The L-1-phosphatidylserine transforms into L-1-phosphatidylethanolamine through a phosphatidylserine decarboxylase. On the other hand, L-1-phosphatidylglycerol-phosphate gets transformed into an L-1-phosphatidyl-glycerol through a phosphatidylglycerophosphatase. These 2 products combine to produce a cardiolipin and an ethanolamine. The L-1 phosphatidyl-glycerol can also interact with cardiolipin synthase resulting in a glycerol and a cardiolipin.

Pathway: Phospholipid Biosynthesis CL(14:0/16:1(9Z)/19:0cycw7/14:0) (SMP0585418)